Sphingolipid metabolism in Lactiplantibacillus plantarum
Subsystem of Lactobacillus plantarum strain RI-515 (Tjmoutinho/Lactobacillus), a genome-scale metabolic model of Lactiplantibacillus plantarum. It holds 5 reactions and 4 genes.
The model file names no subsystems; reactions are grouped by the subsystem or pathway that their identifiers have in BiGG, VMH, KEGG or MetaCyc, so a group may be only a fragment of its pathway.

reaction | equation | compartment | EC | gene rule | PMID
rxn11567_c: beta-D-Galactosyl-1,4-beta-D-glucosylceramide galactohydrolase | H2O + LacCer <=> Galactose + Glucocerebroside | cytosol | 3.2.1.23 | 1590_._376_._peg_._1448 | -
rxn02409_c: beta-D-Galactosyl-1,4-beta-D-glucosylceramide galactohydrolase | H2O + LacCer <=> beta D-Galactose + Glucocerebroside | cytosol | 3.2.1.23 | 1590_._376_._peg_._1448 | -
rxn01844_c: Sphingomyelin cholinephosphohydrolase | H2O + Sphingomyelin <=> H+ + Ceramide + Phosphocholine | cytosol | 3.1.4.12 | 1590_._376_._peg_._1675 | -
rxn02821_c: Acylneuraminyl hydrolase | Neu5Ac + Cerebroside <=> H2O + GM4 | cytosol | 3.2.1.18 | 1590_._376_._peg_._1373 | -
rxn01414_c: CDPcholine:sphingosine cholinephosphotransferase | CDPcholine + Sphingoid <=> CMP + H+ + Sphingosyl-phosphocholine | cytosol | 2.7.8.10 | 1590_._376_._peg_._2312 | -

Genes: 1590_._376_._peg_._1448, 1590_._376_._peg_._1675, 1590_._376_._peg_._1373, 1590_._376_._peg_._2312